LIHC (SysBioChalmers/EnzymeConstrained_humanModels): Cholesterol biosynthesis 3 (Kandustch-Russell pathway)
Organism: Homo sapiens
16 reactions and 9 genes.

reaction | equation | compartment | EC | gene rule | PMID
HMR_1535 | H+ + lanosterol + NADPH → 24,25-dihydrolanosterol + NADP+ | cytosol | 1.3.1.72 | DHCR24 | -
Sterol 14Alpha-Demethylase | 24,25-dihydrolanosterol + H+ + NADPH + O2 → 4,4-dimethyl-14alpha-hydroxymethyl-5alpha-cholesta-8-en-3beta-ol + H2O + NADP+ | cytosol | 1.14.13.70 | CYP51A1 | -
Sterol 14Alpha-Demethylase | 4,4-dimethyl-14alpha-hydroxymethyl-5alpha-cholesta-8-en-3beta-ol + H+ + NADPH + O2 → 4,4-dimethyl-14alpha-formyl-5alpha-cholesta-8-en-3beta-ol + 2 H2O + NADP+ | cytosol | 1.14.13.70 | CYP51A1 | -
Sterol 14Alpha-Demethylase | 4,4-dimethyl-14alpha-formyl-5alpha-cholesta-8-en-3beta-ol + NADPH + O2 → 4,4-dimethyl-5alpha-cholesta-8,14-dien-3-beta-ol + formate + H2O + NADP+ | cytosol | 1.14.13.70 | CYP51A1 | -
Delta14-Sterol Reductase | 4,4-dimethyl-5alpha-cholesta-8,14-dien-3-beta-ol + H+ + NADPH → 4,4-dimethyl-5alpha-cholesta-8-en-3-beta-ol + NADP+ | cytosol | 1.3.1.70 | LBR or TM7SF2 | 11111101
Methylsterol Monooxygenase | 4,4-dimethyl-5alpha-cholesta-8-en-3-beta-ol + H+ + NADPH + O2 → 4alpha-hydroxymethyl-4beta-methyl-5alpha-cholesta-8-en-3beta-ol + H2O + NADP+ | cytosol | 1.14.13.72 | MSMO1 or FAXDC2 | -
Methylsterol Monooxygenase | 4alpha-hydroxymethyl-4beta-methyl-5alpha-cholesta-8-en-3beta-ol + H+ + NADPH + O2 → 4alpha-formyl-4beta-methyl-5alpha-cholesta-8-en-3beta-ol + 2 H2O + NADP+ | cytosol | 1.14.13.72 | MSMO1 or FAXDC2 | -
Methylsterol Monooxygenase | 4alpha-formyl-4beta-methyl-5alpha-cholesta-8-en-3beta-ol + H+ + NADPH + O2 → 4alpha-carboxy-4beta-methyl-5alpha-cholesta-8-en-3beta-ol + H2O + NADP+ | cytosol | 1.14.13.72 | MSMO1 or FAXDC2 | -
3Beta-Hydroxysteroid-4Alpha-Carboxylate 3-Dehydrogenase (Decarboxylating) | 4alpha-carboxy-4beta-methyl-5alpha-cholesta-8-en-3beta-ol + NADP+ → 4alpha-methyl-5alpha-cholesta-8-en-3-one + CO2 + H+ + NADPH | cytosol | 1.1.1.170 | NSDHL | -
3Beta-Hydroxysteroid 3-Dehydrogenase | 4alpha-methyl-5alpha-cholesta-8-en-3-one + H+ + NADPH → 4alpha-methyl-cholesta-8-enol + NADP+ | cytosol | 1.1.1.270 | HSD17B7 | -
Methylsterol Monooxygenase | 4alpha-methyl-cholesta-8-enol + H+ + NADPH + O2 → 4alpha-hydroxymethyl-5alpha-cholesta-8-en-3beta-ol + H2O + NADP+ | cytosol | 1.14.13.72 | MSMO1 or FAXDC2 | -
Methylsterol Monooxygenase | 4alpha-hydroxymethyl-5alpha-cholesta-8-en-3beta-ol + H+ + NADPH + O2 → 4alpha-formyl-5alpha-cholesta-8-en-3beta-ol + 2 H2O + NADP+ | cytosol | 1.14.13.72 | MSMO1 or FAXDC2 | -
Methylsterol Monooxygenase | 4alpha-formyl-5alpha-cholesta-8-en-3beta-ol + H+ + NADPH + O2 → 4alpha-carboxy-5alpha-cholesta-8-en-3beta-ol + H2O + NADP+ | cytosol | 1.14.13.72 | MSMO1 or FAXDC2 | -
3Beta-Hydroxysteroid-4Alpha-Carboxylate 3-Dehydrogenase (Decarboxylating) | 4alpha-carboxy-5alpha-cholesta-8-en-3beta-ol + NADP+ → 5alpha-cholesta-8-en-3-one + CO2 + H+ + NADPH | cytosol | 1.1.1.170 | NSDHL | -
3Beta-Hydroxysteroid 3-Dehydrogenase | 5alpha-cholesta-8-en-3-one + H+ + NADPH → cholestenol + NADP+ | cytosol | 1.1.1.270 | HSD17B7 | -
HMR_1553 | cholestenol → lathosterol | cytosol | 5.3.3.5 | EBP | 11111101, 12133002, 4475632, 5810070

Genes: DHCR24, CYP51A1, LBR, TM7SF2, MSMO1, FAXDC2, NSDHL, HSD17B7, EBP